Metabolic pathways - Candidatus Thiothrix anitrata (part 3 of 6)
KEGG pathway tani01100
Organism: Candidatus Thiothrix anitrata (Prokaryotes > Bacteria > other Gammaproteobacteria > Thiothrix)
Derived from the reference map by orthology, which does not show that the pathway is active here.

Dissimilatory sulfate reduction, sulfate => H2S (module M00596, complete in this genome):
Step 2: Adenylyl sulfate <=> Sulfite. AMP + Sulfite + FAD <=> Adenylyl sulfate + FADH2 (R08553, EC 1.8.99.2). Catalysed by adenylylsulfate reductase, subunit A: J8380_05600, J8380_12970; adenylylsulfate reductase, subunit B: aprB (J8380_12965).
Step 3: Sulfite <=> Protein-trisulfide. Protein-trisulfide + NAD+ + 3 H2O <=> Protein dithiol + Sulfite + NADH + H+ (R00861, EC 1.8.1.22). Catalysed by dissimilatory sulfite reductase alpha subunit: dsrA (J8380_00615); dissimilatory sulfite reductase beta subunit: dsrB (J8380_00610); dissimilatory sulfite reductase flavoprotein subunit: J8380_00575.
Step 4: Protein-trisulfide <=> Hydrogen sulfide. Hydrogen sulfide + Protein dithiol + 2 p-Benzoquinone <=> Protein-trisulfide + 2 Hydroquinone (R13227, EC 1.8.5.10). Catalysed by [DsrC]-trisulfide reductase subunit M: J8380_00585; [DsrC]-trisulfide reductase subunit K: J8380_00580; [DsrC]-trisulfide reductase subunit J: J8380_00570; [DsrC]-trisulfide reductase subunit O: J8380_00565; [DsrC]-trisulfide reductase subunit P: nrfD (J8380_00560).

dTDP-L-Rha biosynthesis, Glc-1P => dTDP-L-Rha (module M00793, complete in this genome):
Step 1: D-Glucose 1-phosphate <=> dTDP-glucose. dTTP + D-Glucose 1-phosphate <=> Diphosphate + dTDP-glucose (R02328, EC 2.7.7.24). Catalysed by glucose-1-phosphate thymidylyltransferase: rfbA (J8380_01525).
Step 2: dTDP-glucose <=> dTDP-4-oxo-6-deoxy-D-glucose. dTDP-glucose <=> dTDP-4-oxo-6-deoxy-D-glucose + H2O (R06513, EC 4.2.1.46). Catalysed by dTDP-glucose 4,6-dehydratase: rfbB (J8380_01540).
Step 3: dTDP-4-oxo-6-deoxy-D-glucose <=> dTDP-4-dehydro-beta-L-rhamnose (R06514, EC 5.1.3.13). Catalysed by dTDP-4-dehydrorhamnose 3,5-epimerase: rfbC (J8380_01530).
Step 4: dTDP-4-dehydro-beta-L-rhamnose <=> dTDP-L-rhamnose. dTDP-L-rhamnose + NADP+ <=> dTDP-4-dehydro-beta-L-rhamnose + NADPH + H+ (R02777, EC 1.1.1.133). Catalysed by dTDP-4-dehydrorhamnose reductase: rfbD (J8380_01535).

Lipoic acid biosynthesis, plants and bacteria, octanoyl-ACP => dihydrolipoyl-E2/H (module M00881, complete in this genome):
Step 1: Octanoyl-[acp] <=> [Lipoyl-carrier protein E2]-N6-octanoyl-L-lysine. Octanoyl-[acp] + Lipoyl-carrier protein E2 <=> [Lipoyl-carrier protein E2]-N6-octanoyl-L-lysine + Acyl-carrier protein (R12427, EC 2.3.1.181). Catalysed by lipoyl(octanoyl) transferase: lipB (J8380_02550), lipB (J8380_02640).
Step 2: [Lipoyl-carrier protein E2]-N6-octanoyl-L-lysine <=> Enzyme N6-(dihydrolipoyl)lysine. [Lipoyl-carrier protein E2]-N6-octanoyl-L-lysine + [Fe-S] cluster scaffold protein carrying a [4Fe-4S]2+ cluster + 2 S-Adenosyl-L-methionine + 2 Reduced [2Fe-2S] ferredoxin + 8 H+ <=> Enzyme N6-(dihydrolipoyl)lysine + [Fe-S] cluster scaffold protein + 2 Hydrogen sulfide + 4 Fe2+ + 2 L-Methionine + 2 5'-Deoxyadenosine + 2 Oxidized [2Fe-2S] ferredoxin (R12423, EC 2.8.1.8). Catalysed by lipoyl synthase: lipA (J8380_05845).
Step 3: From the substrate of step 1: Octanoyl-[acp] <=> [Glycine cleavage system H]-N6-octanoyl-L-lysine. Octanoyl-[acp] + Glycine cleavage system H <=> [Glycine cleavage system H]-N6-octanoyl-L-lysine + Acyl-carrier protein (R12428, EC 2.3.1.181). Catalysed by lipoyl(octanoyl) transferase: lipB.
Step 4: [Glycine cleavage system H]-N6-octanoyl-L-lysine <=> Dihydrolipoylprotein. [Glycine cleavage system H]-N6-octanoyl-L-lysine + [Fe-S] cluster scaffold protein carrying a [4Fe-4S]2+ cluster + 2 S-Adenosyl-L-methionine + 2 Reduced [2Fe-2S] ferredoxin + 8 H+ <=> Dihydrolipoylprotein + [Fe-S] cluster scaffold protein + 2 Hydrogen sulfide + 4 Fe2+ + 2 L-Methionine + 2 5'-Deoxyadenosine + 2 Oxidized [2Fe-2S] ferredoxin (R12424, EC 2.8.1.8). Catalysed by lipoyl synthase: lipA.

UDP-L-FucNAc biosynthesis, UDP-GlcNAc => UDP-L-FucNAc (module M00923, complete in this genome):
Step 1: UDP-N-acetyl-alpha-D-glucosamine <=> UDP-2-acetamido-2,6-dideoxy-beta-L-arabino-hexos-4-ulose. UDP-N-acetyl-alpha-D-glucosamine <=> UDP-2-acetamido-2,6-dideoxy-beta-L-arabino-hexos-4-ulose + H2O (R09697, EC 4.2.1.115). Catalysed by UDP-N-acetylglucosamine 4,6-dehydratase: J8380_09245.
Step 2: UDP-2-acetamido-2,6-dideoxy-beta-L-arabino-hexos-4-ulose <=> UDP-2-acetamido-2,6-dideoxy-beta-L-lyxo-4-hexulose (R12553, EC 1.1.1.367). Catalysed by UDP-2-acetamido-2,6-beta-L-arabino-hexul-4-ose reductase: J8380_09240.
Step 3: UDP-2-acetamido-2,6-dideoxy-beta-L-lyxo-4-hexulose <=> UDP-2-acetamido-2,6-dideoxy-beta-L-talose. UDP-2-acetamido-2,6-dideoxy-beta-L-lyxo-4-hexulose + NADPH + H+ <=> UDP-2-acetamido-2,6-dideoxy-beta-L-talose + NADP+ (R12552, EC 1.1.1.367). Catalysed by UDP-2-acetamido-2,6-beta-L-arabino-hexul-4-ose reductase: J8380_09240.
Step 4: UDP-2-acetamido-2,6-dideoxy-beta-L-talose <=> UDP-N-acetyl-beta-L-fucosamine (R10676, EC 5.1.3.28). Catalysed by UDP-N-acetyl-L-fucosamine synthase: wecB (J8380_09235).

Proline biosynthesis, glutamate => proline (module M00015, complete in this genome):
Step 1: L-Glutamate <=> L-Glutamyl 5-phosphate. ATP + L-Glutamate <=> ADP + L-Glutamyl 5-phosphate (R00239, EC 2.7.2.11). Catalysed by glutamate 5-kinase: J8380_07790.
Step 2: L-Glutamyl 5-phosphate <=> L-Glutamate 5-semialdehyde. L-Glutamate 5-semialdehyde + Orthophosphate + NADP+ <=> L-Glutamyl 5-phosphate + NADPH + H+ (R03313, EC 1.2.1.41). Catalysed by glutamate-5-semialdehyde dehydrogenase: J8380_16450.
Step 3: L-Glutamate 5-semialdehyde <=> (S)-1-Pyrroline-5-carboxylate. L-Glutamate 5-semialdehyde <=> (S)-1-Pyrroline-5-carboxylate + H2O (R03314). Non-enzymatic.
Step 4: (S)-1-Pyrroline-5-carboxylate <=> L-Proline. L-Proline + NADP+ <=> (S)-1-Pyrroline-5-carboxylate + NADPH + H+ (R01251, EC 1.5.1.2). Catalysed by pyrroline-5-carboxylate reductase: J8380_01720.

UDP-Glc biosynthesis, Glc => UDP-Glc (module M00549, complete in this genome):
Step 1: alpha-D-Glucose <=> alpha-D-Glucose 6-phosphate. Reaction R01786 (glk), as in step 1 of module M00001.
Step 2: alpha-D-Glucose 6-phosphate <=> D-Glucose 1-phosphate. D-Glucose 1-phosphate <=> alpha-D-Glucose 6-phosphate (R00959, EC 5.4.2.2). Catalysed by phosphoglucomutase: J8380_12145.
Step 3: D-Glucose 1-phosphate <=> UDP-glucose. UTP + D-Glucose 1-phosphate <=> Diphosphate + UDP-glucose (R00289, EC 2.7.7.9). Catalysed by UTP--glucose-1-phosphate uridylyltransferase: galU (J8380_17170).

Phosphatidylcholine (PC) biosynthesis, PE => PC (module M00091, complete in this genome):
Step 1: Phosphatidylethanolamine <=> Phosphatidyl-N-methylethanolamine. S-Adenosyl-L-methionine + Phosphatidylethanolamine <=> S-Adenosyl-L-homocysteine + Phosphatidyl-N-methylethanolamine (R02056, EC 2.1.1.17). Catalysed by phosphatidylethanolamine/phosphatidyl-N-methylethanolamine N-methyltransferase: J8380_17015.
Step 2: Phosphatidyl-N-methylethanolamine <=> Phosphatidyl-N-dimethylethanolamine. S-Adenosyl-L-methionine + Phosphatidyl-N-methylethanolamine <=> S-Adenosyl-L-homocysteine + Phosphatidyl-N-dimethylethanolamine (R03424, EC 2.1.1.71). Catalysed by phosphatidylethanolamine/phosphatidyl-N-methylethanolamine N-methyltransferase: J8380_17015.
Step 3: Phosphatidyl-N-dimethylethanolamine <=> Phosphatidylcholine. S-Adenosyl-L-methionine + Phosphatidyl-N-dimethylethanolamine <=> S-Adenosyl-L-homocysteine + Phosphatidylcholine (R01320, EC 2.1.1.71). Catalysed by phosphatidylethanolamine/phosphatidyl-N-methylethanolamine N-methyltransferase: J8380_17015.

Phosphatidylethanolamine (PE) biosynthesis, PA => PS => PE (module M00093, complete in this genome):
Step 1: Phosphatidate <=> CDP-diacylglycerol. CTP + Phosphatidate <=> Diphosphate + CDP-diacylglycerol (R01799, EC 2.7.7.41). Catalysed by phosphatidate cytidylyltransferase: J8380_17065.
Step 2: CDP-diacylglycerol <=> Phosphatidylserine. CDP-diacylglycerol + L-Serine <=> CMP + Phosphatidylserine (R01800, EC 2.7.8.8). Catalysed by CDP-diacylglycerol---serine O-phosphatidyltransferase: pssA (J8380_10615).
Step 3: Phosphatidylserine <=> Phosphatidylethanolamine. Phosphatidylserine <=> Phosphatidylethanolamine + CO2 (R02055, EC 4.1.1.65). Catalysed by phosphatidylserine decarboxylase: psd (J8380_12370).

Arginine biosynthesis, ornithine => arginine (module M00844, complete in this genome):
Step 1: Carbamoyl phosphate + L-Ornithine <=> L-Citrulline. Carbamoyl phosphate + L-Ornithine <=> Orthophosphate + L-Citrulline (R01398, EC 2.1.3.3). Catalysed by ornithine carbamoyltransferase: argF (J8380_00165).
Step 2: L-Citrulline + L-Aspartate <=> N-(L-Arginino)succinate. ATP + L-Citrulline + L-Aspartate <=> AMP + Diphosphate + N-(L-Arginino)succinate (R01954, EC 6.3.4.5). Catalysed by argininosuccinate synthase: J8380_12305.
Step 3: N-(L-Arginino)succinate <=> L-Arginine + Fumarate. N-(L-Arginino)succinate <=> Fumarate + L-Arginine (R01086, EC 4.3.2.1). Catalysed by argininosuccinate lyase: argH (J8380_07890).

Glutathione biosynthesis, glutamate => glutathione (module M00118, complete in this genome):
Step 1: L-Glutamate <=> gamma-L-Glutamyl-L-cysteine. ATP + L-Glutamate + L-Cysteine <=> ADP + Orthophosphate + gamma-L-Glutamyl-L-cysteine (R00894, EC 6.3.2.2). Catalysed by glutamate---cysteine ligase: J8380_01705.
Step 2: gamma-L-Glutamyl-L-cysteine <=> Glutathione. ATP + gamma-L-Glutamyl-L-cysteine + Glycine <=> ADP + Orthophosphate + Glutathione (R00497, EC 6.3.2.3). Catalysed by glutathione synthase: gshB (J8380_07720).

Phosphate acetyltransferase-acetate kinase pathway, acetyl-CoA => acetate (module M00579, complete in this genome):
Step 1: Acetyl-CoA <=> Acetyl phosphate. Acetyl-CoA + Orthophosphate <=> CoA + Acetyl phosphate (R00230, EC 2.3.1.8). Catalysed by phosphate acetyltransferase: pta (J8380_12665).
Step 2: Acetyl phosphate <=> Acetate. ATP + Acetate <=> ADP + Acetyl phosphate (R00315, EC 2.7.2.1). Catalysed by acetate kinase: J8380_12670.

UDP-GlcA/GalA biosynthesis, UDP-Glc => UDP-GlcA => UDP-GalA (module M00999, complete in this genome):
Step 1: UDP-glucose <=> UDP-glucuronate. UDP-glucose + H2O + 2 NAD+ <=> UDP-glucuronate + 2 NADH + 2 H+ (R00286, EC 1.1.1.22). Catalysed by UDPglucose 6-dehydrogenase: J8380_09345.
Step 2: UDP-glucuronate <=> UDP-D-galacturonate (R01385, EC 5.1.3.6). Catalysed by UDP-glucuronate 4-epimerase: J8380_06570.

Tetrahydrofolate biosynthesis, GTP => THF (module M00126, partly present):
Step 1: GTP <=> Formamidopyrimidine nucleoside triphosphate. Reaction R00428 (J8380_03150), as in step 1 of module M00988.
Step 2: Formamidopyrimidine nucleoside triphosphate <=> 2,5-Diaminopyrimidine nucleoside triphosphate. Reaction R05046 (J8380_03150), as in step 2 of module M00988.
Step 3: 2,5-Diaminopyrimidine nucleoside triphosphate <=> 2,5-Diamino-6-(5'-triphosphoryl-3',4'-trihydroxy-2'-oxopentyl)-amino-4-oxopyrimidine. Reaction R05048 (J8380_03150), as in step 3 of module M00988.
Step 4: 2,5-Diamino-6-(5'-triphosphoryl-3',4'-trihydroxy-2'-oxopentyl)-amino-4-oxopyrimidine <=> 7,8-Dihydroneopterin 3'-triphosphate. Reaction R04639 (J8380_03150), as in step 4 of module M00988.
Step 5: 7,8-Dihydroneopterin 3'-triphosphate <=> Dihydroneopterin phosphate. Reaction R04638. No gene is listed for this step.
Step 6: Dihydroneopterin phosphate <=> 7,8-Dihydroneopterin. Reaction R04621. No gene is listed for this step.
Step 7: 7,8-Dihydroneopterin <=> 6-(Hydroxymethyl)-7,8-dihydropterin. 7,8-Dihydroneopterin <=> Glycolaldehyde + 6-(Hydroxymethyl)-7,8-dihydropterin (R03504, EC 4.1.2.25). Catalysed by 7,8-dihydroneopterin aldolase/epimerase/oxygenase: folB (J8380_09425).
Step 8: 6-(Hydroxymethyl)-7,8-dihydropterin <=> 6-Hydroxymethyl-7,8-dihydropterin diphosphate. ATP + 6-(Hydroxymethyl)-7,8-dihydropterin <=> AMP + 6-Hydroxymethyl-7,8-dihydropterin diphosphate (R03503, EC 2.7.6.3). Catalysed by 2-amino-4-hydroxy-6-hydroxymethyldihydropteridine diphosphokinase: folK (J8380_09420), folK (J8380_14455).
Step 9: From the product of step 7: 6-(Hydroxymethyl)-7,8-dihydropterin <=> Dihydropteroate. 6-(Hydroxymethyl)-7,8-dihydropterin + 4-Aminobenzoate <=> Dihydropteroate + H2O (R03066, EC 2.5.1.15). Catalysed by dihydropteroate synthase: folP (J8380_09960).
Step 10: From the product of step 8: 6-Hydroxymethyl-7,8-dihydropterin diphosphate <=> Dihydropteroate. 6-Hydroxymethyl-7,8-dihydropterin diphosphate + 4-Aminobenzoate <=> Diphosphate + Dihydropteroate (R03067, EC 2.5.1.15). Catalysed by dihydropteroate synthase: folP.
Step 11: Dihydropteroate <=> Dihydrofolate. ATP + Dihydropteroate + L-Glutamate <=> ADP + Orthophosphate + Dihydrofolate (R02237, EC 6.3.2.12, 6.3.2.17). Catalysed by dihydrofolate synthase / folylpolyglutamate synthase: folC (J8380_09105).
Step 12: Dihydrofolate <=> Tetrahydrofolate. Tetrahydrofolate + NAD+ <=> Dihydrofolate + NADH + H+ (R00936, EC 1.5.1.3). Catalysed by dihydrofolate reductase: folA (J8380_16400). Alternatively: Tetrahydrofolate + NADP+ <=> Dihydrofolate + NADPH + H+ (R00939, EC 1.5.1.3). Catalysed by dihydrofolate reductase: folA.

Valine/isoleucine biosynthesis, pyruvate => valine / 2-oxobutanoate => isoleucine (module M00019, partly present):
Step 1: Pyruvate <=> (S)-2-Acetolactate. (S)-2-Acetolactate + CO2 <=> 2 Pyruvate (R00226, EC 2.2.1.6). Catalysed by acetolactate synthase I/II/III large subunit: ilvB (J8380_12275); acetolactate synthase I/III small subunit: ilvN (J8380_12270).
Step 2: (S)-2-Acetolactate <=> 3-Hydroxy-3-methyl-2-oxobutanoic acid (R05071, EC 1.1.1.86). Catalysed by ketol-acid reductoisomerase: ilvC (J8380_12265).
Step 3: 3-Hydroxy-3-methyl-2-oxobutanoic acid => (R)-2,3-Dihydroxy-3-methylbutanoate. (R)-2,3-Dihydroxy-3-methylbutanoate + NADP+ <=> 3-Hydroxy-3-methyl-2-oxobutanoic acid + NADPH + H+ (R04440, EC 1.1.1.86). Catalysed by ketol-acid reductoisomerase: ilvC.
- Alternative to steps 2-3: (S)-2-Acetolactate => (R)-2,3-Dihydroxy-3-methylbutanoate. (R)-2,3-Dihydroxy-3-methylbutanoate + NADP+ <=> (S)-2-Acetolactate + NADPH + H+ (R04439, EC 1.1.1.86). Catalysed by ketol-acid reductoisomerase: ilvC.
Step 4: (R)-2,3-Dihydroxy-3-methylbutanoate <=> 3-Methyl-2-oxobutanoic acid. (R)-2,3-Dihydroxy-3-methylbutanoate <=> 3-Methyl-2-oxobutanoic acid + H2O (R04441, EC 4.2.1.9). Catalysed by dihydroxy-acid dehydratase: ilvD (J8380_04325).
Step 5: 3-Methyl-2-oxobutanoic acid <=> L-Valine. Reaction R01214. No gene is listed for this step.
Step 6: New starting compound: 2-Oxobutanoate <=> (S)-2-Aceto-2-hydroxybutanoate. Pyruvate + 2-Oxobutanoate <=> (S)-2-Aceto-2-hydroxybutanoate + CO2 (R08648, EC 2.2.1.6). Catalysed by acetolactate synthase I/II/III large subunit: ilvB; acetolactate synthase I/III small subunit: ilvN.
Step 7: (S)-2-Aceto-2-hydroxybutanoate <=> (R)-3-Hydroxy-3-methyl-2-oxopentanoate (R05069, EC 1.1.1.86). Catalysed by ketol-acid reductoisomerase: ilvC.
Step 8: (R)-3-Hydroxy-3-methyl-2-oxopentanoate => (R)-2,3-Dihydroxy-3-methylpentanoate. (R)-2,3-Dihydroxy-3-methylpentanoate + NADP+ <=> (R)-3-Hydroxy-3-methyl-2-oxopentanoate + NADPH + H+ (R05068, EC 1.1.1.86). Catalysed by ketol-acid reductoisomerase: ilvC.
Step 9: (R)-2,3-Dihydroxy-3-methylpentanoate <=> (S)-3-Methyl-2-oxopentanoic acid. (R)-2,3-Dihydroxy-3-methylpentanoate <=> (S)-3-Methyl-2-oxopentanoic acid + H2O (R05070, EC 4.2.1.9). Catalysed by dihydroxy-acid dehydratase: ilvD.
Step 10: (S)-3-Methyl-2-oxopentanoic acid <=> L-Isoleucine. Reaction R02199. No gene is listed for this step.

Citrate cycle (TCA cycle, Krebs cycle) (module M00009, partly present):
Step 1: Acetyl-CoA + Oxaloacetate <=> Citrate. Citrate + CoA <=> Acetyl-CoA + H2O + Oxaloacetate (R00351, EC 2.3.3.1, 2.3.3.5). Catalysed by citrate synthase: J8380_10165; 2-methylcitrate synthase: prpC (J8380_12110).
Step 2: Citrate <=> Isocitrate. Reaction R01325 then R01900 or R01324. No gene is listed for this step.
Step 3: Isocitrate <=> 2-Oxoglutarate. Isocitrate + NADP+ <=> Oxalosuccinate + NADPH + H+ (R01899, EC 1.1.1.42). Catalysed by isocitrate dehydrogenase: icd (J8380_14005), J8380_16460. Then: Oxalosuccinate <=> 2-Oxoglutarate + CO2 (R00268, EC 1.1.1.42). Catalysed by isocitrate dehydrogenase: icd, J8380_16460. Alternatively: Isocitrate + NADP+ <=> 2-Oxoglutarate + CO2 + NADPH + H+ (R00267, EC 1.1.1.42). Catalysed by isocitrate dehydrogenase: icd, J8380_16460.
Step 4: 2-Oxoglutarate + Enzyme N6-(lipoyl)lysine => [Dihydrolipoyllysine-residue succinyltransferase] S-succinyldihydrolipoyllysine. Reaction R00621 (J8380_10135, J8380_12530), as in step 1 of module M00011. Then: Reaction R03316 (J8380_10135, J8380_12530), as in step 1 of module M00011. Alternatively: Reaction R01700 (J8380_10135, J8380_12530), as in step 1 of module M00011.
Step 5: [Dihydrolipoyllysine-residue succinyltransferase] S-succinyldihydrolipoyllysine => Succinyl-CoA + Enzyme N6-(dihydrolipoyl)lysine. Reaction R02570 (odhB), as in step 2 of module M00011.
Step 6: Enzyme N6-(dihydrolipoyl)lysine <=> Enzyme N6-(lipoyl)lysine. Reaction R07618 (lpdA), as in step 3 of module M00011.
Step 7: Succinyl-CoA <=> Succinate. Reaction R00405 (sucD, sucC), as in step 4 of module M00011.
Step 8: Succinate <=> Fumarate. Reaction R02164 (J8380_10115, J8380_10110, sdhC, sdhD), as in step 5 of module M00011.
Step 9: Fumarate <=> (S)-Malate. Reaction R01082 (J8380_14015), as in step 6 of module M00011.
Step 10: (S)-Malate <=> Oxaloacetate. Reaction R00361 (mqo), as in step 7 of module M00011.

Photorespiration (module M00532, partly present):
Step 1: D-Ribulose 1,5-bisphosphate <=> 2-Phosphoglycolate + 3-Phospho-D-glycerate. D-Ribulose 1,5-bisphosphate + Oxygen <=> 3-Phospho-D-glycerate + 2-Phosphoglycolate (R03140, EC 4.1.1.39). Catalysed by ribulose-bisphosphate carboxylase large chain: J8380_08005, J8380_08120; ribulose-bisphosphate carboxylase small chain: J8380_08000, J8380_08125.
Step 2: 2-Phosphoglycolate <=> Glycolate. 2-Phosphoglycolate + H2O <=> Glycolate + Orthophosphate (R01334, EC 3.1.3.18). Catalysed by phosphoglycolate phosphatase: J8380_09775, J8380_16985.
Step 3: Glycolate + Oxygen <=> Glyoxylate + Hydrogen peroxide (R00475, EC 1.1.3.15). Catalysed by glycolate dehydrogenase FAD-linked subunit: J8380_14260; glycolate dehydrogenase FAD-binding subunit: glcE (J8380_14265); glycolate dehydrogenase iron-sulfur subunit: glcF (J8380_14270).
Step 4: Hydrogen peroxide => Oxygen. Reaction R00009. No gene is listed for this step.
Step 5: From the product of step 3: Glyoxylate + L-Glutamate <=> 2-Oxoglutarate + Glycine. Glycine + 2-Oxoglutarate <=> Glyoxylate + L-Glutamate (R00372, EC 2.6.1.44). Catalysed by alanine-glyoxylate transaminase / serine-glyoxylate transaminase / serine-pyruvate transaminase: J8380_14855.
- Alternative to step 5: Glyoxylate <=> Glycine. L-Alanine + Glyoxylate <=> Pyruvate + Glycine (R00369, EC 2.6.1.44). Catalysed by alanine-glyoxylate transaminase / serine-glyoxylate transaminase / serine-pyruvate transaminase: J8380_14855.
Step 6: Glycine <=> L-Serine. 5,10-Methylenetetrahydrofolate + Glycine + H2O <=> Tetrahydrofolate + L-Serine (R00945, EC 2.1.2.1). Catalysed by glycine hydroxymethyltransferase: J8380_12410.
Step 7: L-Serine + Glyoxylate <=> Hydroxypyruvate + Glycine (R00588, EC 2.6.1.45). Catalysed by alanine-glyoxylate transaminase / serine-glyoxylate transaminase / serine-pyruvate transaminase: J8380_14855.
Step 8: Hydroxypyruvate <=> D-Glycerate. Reaction R01388 or R01392. No gene is listed for this step.
Step 9: D-Glycerate <=> 3-Phospho-D-glycerate. Reaction R01514. No gene is listed for this step.
Step 10: From the product of step 7: Glycine <=> Ammonia. Reaction R01221 (gcvP, lpdA, gcvT, gcvH), as in step 4 of module M00621.

Methionine salvage pathway (module M00034, partly present):
Step 1: L-Methionine <=> S-Adenosyl-L-methionine. Orthophosphate + Diphosphate + S-Adenosyl-L-methionine <=> ATP + L-Methionine + H2O (R00177, EC 2.5.1.6). Catalysed by S-adenosylmethionine synthetase: metK (J8380_03290).
Step 2: S-Adenosyl-L-methionine <=> S-Adenosylmethioninamine. S-Adenosyl-L-methionine + H+ <=> S-Adenosylmethioninamine + CO2 (R00178, EC 4.1.1.50). Catalysed by S-adenosylmethionine decarboxylase: speD (J8380_07735).
Step 3: S-Adenosylmethioninamine <=> 5'-Methylthioadenosine. S-Adenosylmethioninamine + Putrescine <=> 5'-Methylthioadenosine + Spermidine (R01920, EC 2.5.1.16). Catalysed by spermidine synthase: speE (J8380_04240).
Step 4: 5'-Methylthioadenosine <=> 5-Methylthio-D-ribose. Reaction R01401. No gene is listed for this step.
Step 5: 5-Methylthio-D-ribose <=> S-Methyl-5-thio-D-ribose 1-phosphate. Reaction R04143. No gene is listed for this step.
- Alternative to steps 4-5: 5'-Methylthioadenosine <=> S-Methyl-5-thio-D-ribose 1-phosphate. 5'-Methylthioadenosine + Orthophosphate <=> Adenine + S-Methyl-5-thio-D-ribose 1-phosphate (R01402, EC 2.4.2.28). Catalysed by purine-nucleoside/S-methyl-5'-thioadenosine phosphorylase / adenosine deaminase: pgeF (J8380_14485).
Step 6: S-Methyl-5-thio-D-ribose 1-phosphate <=> S-Methyl-5-thio-D-ribulose 1-phosphate (R04420, EC 5.3.1.23). Catalysed by methylthioribose-1-phosphate isomerase: mtnA (J8380_14025).
Step 7: S-Methyl-5-thio-D-ribulose 1-phosphate <=> 2,3-Diketo-5-methylthiopentyl-1-phosphate. S-Methyl-5-thio-D-ribulose 1-phosphate <=> 2,3-Diketo-5-methylthiopentyl-1-phosphate + H2O (R07392, EC 4.2.1.109). Catalysed by methylthioribulose-1-phosphate dehydratase: J8380_07645.
Step 8: 2,3-Diketo-5-methylthiopentyl-1-phosphate <=> 2-Hydroxy-3-keto-5-methylthiopentenyl-1-phosphate. Reaction R07393. No gene is listed for this step.
Step 9: 2-Hydroxy-3-keto-5-methylthiopentenyl-1-phosphate <=> 1,2-Dihydroxy-5-(methylthio)pent-1-en-3-one. Reaction R07394. No gene is listed for this step.
- Alternative to steps 8-9: 2,3-Diketo-5-methylthiopentyl-1-phosphate <=> 1,2-Dihydroxy-5-(methylthio)pent-1-en-3-one. 2,3-Diketo-5-methylthiopentyl-1-phosphate + H2O <=> 1,2-Dihydroxy-5-(methylthio)pent-1-en-3-one + Orthophosphate (R07395, EC 3.1.3.77). Catalysed by enolase-phosphatase E1: mtnC (J8380_07655).
Step 10: 1,2-Dihydroxy-5-(methylthio)pent-1-en-3-one <=> 4-Methylthio-2-oxobutanoic acid. Reaction R07364. No gene is listed for this step.
Step 11: 4-Methylthio-2-oxobutanoic acid => L-Methionine. Reaction R07396 or R12507. No gene is listed for this step.

Methionine biosynthesis, aspartate => homoserine => methionine (module M00017, partly present):
Step 1: L-Aspartate <=> 4-Phospho-L-aspartate. Reaction R00480 (J8380_16925), as in step 1 of module M00016.
Step 2: 4-Phospho-L-aspartate <=> L-Aspartate 4-semialdehyde. Reaction R02291 (asd, J8380_17350), as in step 2 of module M00016.
Step 3: L-Aspartate 4-semialdehyde <=> L-Homoserine. Reaction R01773 (J8380_16010), as in step 3 of module M00018. Alternatively: Reaction R01775 (J8380_16010), as in step 3 of module M00018.
Step 4: L-Homoserine <=> O-Succinyl-L-homoserine. Succinyl-CoA + L-Homoserine <=> CoA + O-Succinyl-L-homoserine (R01777, EC 2.3.1.46). Catalysed by homoserine O-succinyltransferase/O-acetyltransferase: J8380_14420.
Step 5: O-Succinyl-L-homoserine <=> L-Cystathionine. Reaction R03260. No gene is listed for this step.
Step 6: From the product of step 3: L-Homoserine <=> O-Phospho-L-homoserine. Reaction R01771 (J8380_03655), as in step 4 of module M00018.
Step 7: O-Phospho-L-homoserine <=> L-Cystathionine. Reaction R13363. No gene is listed for this step.
Step 8: L-Cystathionine <=> L-Homocysteine. Reaction R01286. No gene is listed for this step.
Step 9: L-Homocysteine <=> L-Methionine. 5-Methyltetrahydrofolate + L-Homocysteine <=> Tetrahydrofolate + L-Methionine (R00946, EC 2.1.1.13). Catalysed by 5-methyltetrahydrofolate--homocysteine methyltransferase: metH (J8380_14155).

Cobalamin biosynthesis, cobyrinate a,c-diamide => cobalamin (module M00122, partly present):
Step 1: Cob(II)yrinate a,c diamide <=> Adenosyl cobyrinate a,c diamide. 2 ATP + 2 Cob(II)yrinate a,c diamide + [Reduced NADPH---hemoprotein reductase] <=> 2 Triphosphate + 2 Adenosyl cobyrinate a,c diamide + [Oxidized NADPH---hemoprotein reductase] (R12184, EC 2.5.1.17). Catalysed by cob(I)alamin adenosyltransferase: cobO (J8380_05775).
Step 2: Adenosyl cobyrinate a,c diamide <=> Adenosyl cobyrinate hexaamide. Reaction R05225. No gene is listed for this step.
Step 3: Adenosyl cobyrinate hexaamide <=> Adenosyl cobinamide. Reaction R07302. No gene is listed for this step.
Step 4: Adenosyl cobinamide <=> Adenosyl cobinamide phosphate. Adenosyl cobinamide + ATP <=> Adenosyl cobinamide phosphate + ADP (R05221, EC 2.7.1.156). Catalysed by adenosylcobinamide kinase / adenosylcobinamide-phosphate guanylyltransferase: cobU (J8380_05765). Alternatively: Adenosyl cobinamide + GTP <=> Adenosyl cobinamide phosphate + GDP (R06558, EC 2.7.1.156). Catalysed by adenosylcobinamide kinase / adenosylcobinamide-phosphate guanylyltransferase: cobU.
Step 5: Adenosyl cobinamide phosphate <=> Adenosine-GDP-cobinamide. Adenosyl cobinamide phosphate + GTP <=> Adenosine-GDP-cobinamide + Diphosphate (R05222, EC 2.7.7.62). Catalysed by adenosylcobinamide kinase / adenosylcobinamide-phosphate guanylyltransferase: cobU.
Step 6: New starting compound: Dimethylbenzimidazole <=> N1-(5-Phospho-alpha-D-ribosyl)-5,6-dimethylbenzimidazole. Nicotinate D-ribonucleotide + Dimethylbenzimidazole <=> Nicotinate + N1-(5-Phospho-alpha-D-ribosyl)-5,6-dimethylbenzimidazole + H+ (R04148, EC 2.4.2.21). Catalysed by nicotinate-nucleotide--dimethylbenzimidazole phosphoribosyltransferase: cobT (J8380_05760).
Step 7: N1-(5-Phospho-alpha-D-ribosyl)-5,6-dimethylbenzimidazole <=> alpha-Ribazole. N1-(5-Phospho-alpha-D-ribosyl)-5,6-dimethylbenzimidazole + H2O <=> alpha-Ribazole + Orthophosphate (R04594, EC 3.1.3.73). Catalysed by alpha-ribazole phosphatase: J8380_03315.
Step 8: Adenosine-GDP-cobinamide + alpha-Ribazole <=> Cobamide coenzyme. Cobamide coenzyme + GMP <=> Adenosine-GDP-cobinamide + alpha-Ribazole (R05223, EC 2.7.8.26). Catalysed by adenosylcobinamide-GDP ribazoletransferase: J8380_05745, J8380_12140.

Methylcitrate cycle (module M00982, partly present):
Step 1: Oxaloacetate + Propanoyl-CoA <=> 2-Methylcitrate. 2-Methylcitrate + CoA <=> Propanoyl-CoA + Oxaloacetate + H2O (R00931, EC 2.3.3.5). Catalysed by 2-methylcitrate synthase: prpC.
Step 2: 2-Methylcitrate <=> 2-Methyl-trans-aconitate. 2-Methylcitrate <=> 2-Methyl-trans-aconitate + H2O (R11263, EC 4.2.1.117). Catalysed by 2-methylcitrate dehydratase (2-methyl-trans-aconitate forming): acnD (J8380_12105).
Step 3: 2-Methyl-trans-aconitate <=> (Z)-But-2-ene-1,2,3-tricarboxylate (R11264, EC 5.3.3.-). Catalysed by 2-methylaconitate isomerase: prpF (J8380_12100).
Step 4: (Z)-But-2-ene-1,2,3-tricarboxylate <=> (2S,3R)-3-Hydroxybutane-1,2,3-tricarboxylate. Reaction R04425. No gene is listed for this step.
Step 5: (2S,3R)-3-Hydroxybutane-1,2,3-tricarboxylate <=> Succinate. (2S,3R)-3-Hydroxybutane-1,2,3-tricarboxylate <=> Pyruvate + Succinate (R00409, EC 4.1.3.30). Catalysed by isocitrate/methylisocitrate lyase: aceA (J8380_01475); methylisocitrate lyase: prpB (J8380_12115).
Step 6: Succinate <=> Fumarate. Reaction R02164 (J8380_10115, J8380_10110, sdhC, sdhD), as in step 5 of module M00011.
Step 7: Fumarate <=> (S)-Malate. Reaction R01082 (J8380_14015), as in step 6 of module M00011.
Step 8: (S)-Malate <=> Oxaloacetate. Reaction R00361 (mqo), as in step 7 of module M00011.

De novo pyrimidine biosynthesis, glutamine (+ PRPP) => UMP (module M00051, partly present):
Step 1: L-Glutamine <=> Carbamoyl phosphate. 2 ATP + L-Glutamine + HCO3- + H2O <=> 2 ADP + Orthophosphate + L-Glutamate + Carbamoyl phosphate (R00575, EC 6.3.5.5). Catalysed by carbamoyl-phosphate synthase large subunit: carB (J8380_12130); carbamoyl-phosphate synthase small subunit: carA (J8380_12125).
Step 2: Carbamoyl phosphate <=> N-Carbamoyl-L-aspartate. Carbamoyl phosphate + L-Aspartate <=> Orthophosphate + N-Carbamoyl-L-aspartate (R01397, EC 2.1.3.2). Catalysed by aspartate carbamoyltransferase catalytic subunit: J8380_03400.
Step 3: N-Carbamoyl-L-aspartate <=> (S)-Dihydroorotate. (S)-Dihydroorotate + H2O <=> N-Carbamoyl-L-aspartate (R01993, EC 3.5.2.3). Catalysed by dihydroorotase: J8380_03405, pyrC (J8380_06380), J8380_16395.
Step 4: (S)-Dihydroorotate <=> Orotate. (S)-Dihydroorotate + Quinone <=> Orotate + Hydroquinone (R01868, EC 1.3.5.2). Catalysed by dihydroorotate dehydrogenase: J8380_11655.
Step 5: Orotate + 5-Phospho-alpha-D-ribose 1-diphosphate <=> Orotidine 5'-phosphate. Orotidine 5'-phosphate + Diphosphate <=> Orotate + 5-Phospho-alpha-D-ribose 1-diphosphate (R01870, EC 2.4.2.10). Catalysed by orotate phosphoribosyltransferase: pyrE (J8380_12375).
Step 6: Orotidine 5'-phosphate <=> UMP. Orotidine 5'-phosphate <=> UMP + CO2 (R00965, EC 4.1.1.23). Catalysed by orotidine-5'-phosphate decarboxylase: pyrF (J8380_13140).

C5 isoprenoid biosynthesis, non-mevalonate pathway (module M00096, partly present):
Step 1: D-Glyceraldehyde 3-phosphate + Pyruvate <=> 1-Deoxy-D-xylulose 5-phosphate. Pyruvate + D-Glyceraldehyde 3-phosphate <=> 1-Deoxy-D-xylulose 5-phosphate + CO2 (R05636, EC 2.2.1.7). Catalysed by 1-deoxy-D-xylulose-5-phosphate synthase: dxs (J8380_15720).
Step 2: 1-Deoxy-D-xylulose 5-phosphate <=> 2-C-Methyl-D-erythritol 4-phosphate. 2-C-Methyl-D-erythritol 4-phosphate + NADP+ <=> 1-Deoxy-D-xylulose 5-phosphate + NADPH + H+ (R05688, EC 1.1.1.267). Catalysed by 1-deoxy-D-xylulose-5-phosphate reductoisomerase: J8380_17060.
Step 3: 2-C-Methyl-D-erythritol 4-phosphate <=> 4-(Cytidine 5'-diphospho)-2-C-methyl-D-erythritol. 2-C-Methyl-D-erythritol 4-phosphate + CTP <=> 4-(Cytidine 5'-diphospho)-2-C-methyl-D-erythritol + Diphosphate (R05633, EC 2.7.7.60). Catalysed by 2-C-methyl-D-erythritol 4-phosphate cytidylyltransferase: ispD (J8380_11390).
Step 4: 4-(Cytidine 5'-diphospho)-2-C-methyl-D-erythritol <=> 2-Phospho-4-(cytidine 5'-diphospho)-2-C-methyl-D-erythritol. 4-(Cytidine 5'-diphospho)-2-C-methyl-D-erythritol + ATP <=> 2-Phospho-4-(cytidine 5'-diphospho)-2-C-methyl-D-erythritol + ADP (R05634, EC 2.7.1.148). Catalysed by 4-diphosphocytidyl-2-C-methyl-D-erythritol kinase: ispE (J8380_13855).
Step 5: 2-Phospho-4-(cytidine 5'-diphospho)-2-C-methyl-D-erythritol <=> 2-C-Methyl-D-erythritol 2,4-cyclodiphosphate. 2-Phospho-4-(cytidine 5'-diphospho)-2-C-methyl-D-erythritol <=> 2-C-Methyl-D-erythritol 2,4-cyclodiphosphate + CMP (R05637, EC 4.6.1.12). Catalysed by 2-C-methyl-D-erythritol 2,4-cyclodiphosphate synthase: ispF (J8380_11410).
Step 6: 2-C-Methyl-D-erythritol 2,4-cyclodiphosphate <=> 1-Hydroxy-2-methyl-2-butenyl 4-diphosphate. Reaction R08689 or R10859. No gene is listed for this step.
Step 7: 1-Hydroxy-2-methyl-2-butenyl 4-diphosphate <=> Isopentenyl diphosphate. 1-Hydroxy-2-methyl-2-butenyl 4-diphosphate + 2 Reduced ferredoxin + 2 H+ <=> Isopentenyl diphosphate + 2 Oxidized ferredoxin + H2O (R05884, EC 1.17.7.4). Catalysed by 4-hydroxy-3-methylbut-2-en-1-yl diphosphate reductase: ispH (J8380_05980).
Step 8: Isopentenyl diphosphate <=> Dimethylallyl diphosphate. Reaction R01123. No gene is listed for this step.

Thiamine biosynthesis, prokaryotes, AIR (+ DXP/glycine) => TMP/TPP (module M00895, partly present):
Step 1: Sulfur-carrier protein <=> Adenylyl-[sulfur-carrier protein]. Reaction R07459. No gene is listed for this step.
Step 2: Adenylyl-[sulfur-carrier protein] <=> Thiocarboxy-[sulfur-carrier protein]. Reaction R07461. No gene is listed for this step.
Step 3: New starting compound: Glycine <=> Iminoglycine. Glycine + Oxygen <=> Iminoglycine + Hydrogen peroxide (R07463, EC 1.4.3.19). Catalysed by glycine oxidase: J8380_02460.
Step 4: 1-Deoxy-D-xylulose 5-phosphate + Iminoglycine + Thiocarboxy-[sulfur-carrier protein] <=> 2-[(2R,5Z)-2-Carboxy-4-methylthiazol-5(2H)-ylidene]ethyl phosphate. 1-Deoxy-D-xylulose 5-phosphate + Iminoglycine + Thiocarboxy-[sulfur-carrier protein] <=> 2-[(2R,5Z)-2-Carboxy-4-methylthiazol-5(2H)-ylidene]ethyl phosphate + Sulfur-carrier protein + 2 H2O (R10247, EC 2.8.1.10). Catalysed by thiazole synthase: J8380_02115.
Step 5: 2-[(2R,5Z)-2-Carboxy-4-methylthiazol-5(2H)-ylidene]ethyl phosphate <=> 2-(2-Carboxy-4-methylthiazol-5-yl)ethyl phosphate. Reaction R09977. No gene is listed for this step.
Step 6: New starting compound: Aminoimidazole ribotide <=> 4-Amino-2-methyl-5-(phosphooxymethyl)pyrimidine. Aminoimidazole ribotide + S-Adenosyl-L-methionine <=> 4-Amino-2-methyl-5-(phosphooxymethyl)pyrimidine + 5'-Deoxyadenosine + L-Methionine + Formate + CO (R03472, EC 4.1.99.17). Catalysed by phosphomethylpyrimidine synthase: thiC (J8380_01125).
Step 7: 4-Amino-2-methyl-5-(phosphooxymethyl)pyrimidine <=> 4-Amino-5-hydroxymethyl-2-methylpyrimidine diphosphate. ATP + 4-Amino-2-methyl-5-(phosphooxymethyl)pyrimidine <=> ADP + 4-Amino-5-hydroxymethyl-2-methylpyrimidine diphosphate (R04509, EC 2.7.4.7). Catalysed by hydroxymethylpyrimidine/phosphomethylpyrimidine kinase: J8380_02330.
